SRR22360836_bin.1 (ParkinsonLab/Chicken_microbiome): BAI-PWY
Organism: an organism or community that the file does not name
4 reactions and 1 gene.

1. BAI3OXO-OXRED-RXN, EC 1.3.1.115
   NAD + 3-dehydrocholoyl-CoA => H+ + NADH + 3-dehydro-delta4-choloyl-CoA  (cytosol)
   Genes: k141_40284_7625_5559

2. 3-dehydro-bile acid Δ4,6-reductase, EC 1.3.1.116
   H+ + NADH + 12alpha-Hydroxy-3-oxochola-4,6-dienoate => NAD + 12-alpha-hydroxy-3 oxochol-4-enoate  (cytosol)
   Genes: k141_40284_7625_5559

3. 3-oxocholoyl-CoA 4-desaturase, EC 1.3.1.115
   NAD + 3-dehydrochenodeoxycholoyl-CoA <=> H+ + NADH + 7alpha-hydroxy-3-oxochol-4-en-24-oyl-CoA  (cytosol)
   Genes: k141_40284_7625_5559

4. 3-dehydro-bile acid Δ4,6-reductase, EC 1.3.1.116
   H+ + NADH + 3-oxochol-4,6-dienoate-c0 => NAD + 3-oxochol-4-en-24-oate-c0  (cytosol)
   Genes: k141_40284_7625_5559